One subsystem of Lactobacillus rhamnosus strain 24 (Tjmoutinho/Lactobacillus), a genome-scale metabolic model of Lacticaseibacillus rhamnosus: 10 reactions and 9 genes.
The model file names no subsystems; reactions are grouped by the subsystem or pathway that their identifiers have in BiGG, VMH, KEGG or MetaCyc, so a group may be only a fragment of its pathway.

1. sn-Glycero-3-phosphocholine glycerophosphohydrolase, EC 3.1.4.2, 3.1.4.46
   H2O + Glycerophosphocholine → H+ + Glycerol-3-phosphate + Choline  (cytosol)
   Genes: 47715__SBML_DOTCSBML_DOT__peg_._1288 or 47715__SBML_DOTCSBML_DOT__peg_._1779 or 47715__SBML_DOTCSBML_DOT__peg_._2592

2. sn-Glycerol-3-phosphate:NADP+ 2-oxidoreductase, EC 1.1.1.94
   NADP + Glycerol-3-phosphate ⇌ NADPH + H+ + Glycerone-phosphate  (cytosol)
   Genes: 47715__SBML_DOTCSBML_DOT__peg_._594 or 47715__SBML_DOTCSBML_DOT__peg_._594

3. sn-Glycerol-3-phosphate:NAD+ 2-oxidoreductase, EC 1.1.1.8, 1.1.1.94
   NAD + Glycerol-3-phosphate ⇌ NADH + H+ + Glycerone-phosphate  (cytosol)
   Genes: 47715__SBML_DOTCSBML_DOT__peg_._594 or 47715__SBML_DOTCSBML_DOT__peg_._594

4. Acyl-CoA:glycerone-phosphate O-acyltransferase, EC 2.3.1.42
   Glycerone-phosphate + Acyl-CoA ⇌ CoA + Acylglycerone phosphate  (cytosol)
   Genes: 47715__SBML_DOTCSBML_DOT__peg_._320

5. sn-Glycerol-3-phosphate:(acceptor) 2-oxidoreductase, EC 1.1.5.3, 1.1.99.5
   FAD + H+ + Glycerol-3-phosphate ⇌ Glycerone-phosphate + FADH2  (cytosol)
   Genes: 47715__SBML_DOTCSBML_DOT__peg_._391

6. sn-Glycero-3-phosphoethanolamine glycerophosphohydrolase, EC 3.1.4.2, 3.1.4.46
   H2O + Glycerophosphoethanolamine ⇌ H+ + Glycerol-3-phosphate + Aminoethanol  (cytosol)
   Genes: 47715__SBML_DOTCSBML_DOT__peg_._1288 or 47715__SBML_DOTCSBML_DOT__peg_._1779 or 47715__SBML_DOTCSBML_DOT__peg_._2592

7. CTP:sn-glycerol-3-phosphate cytidylyltransferase, EC 2.7.7.39
   CTP + Glycerol-3-phosphate → PPi + CDPglycerol  (cytosol)

8. ethanolamine ammonia-lyase (acetaldehyde-forming), EC 4.3.1.7
   Aminoethanol ⇌ NH3 + Acetaldehyde  (cytosol)
   Genes: 47715__SBML_DOTCSBML_DOT__peg_._1711

9. ATP:choline phosphotransferase, EC 2.7.1.32
   ATP + Choline ⇌ ADP + H+ + Phosphocholine  (cytosol)
   Genes: 47715__SBML_DOTCSBML_DOT__peg_._172

10. CTP:ethanolamine-phosphate cytidylyltransferase, EC 2.7.7.14
   CTP + Phosphoethanolamine ⇌ PPi + CDPethanolamine  (cytosol)
   Genes: 47715__SBML_DOTCSBML_DOT__peg_._2438

Genes: 47715__SBML_DOTCSBML_DOT__peg_._1711, 47715__SBML_DOTCSBML_DOT__peg_._594, 47715__SBML_DOTCSBML_DOT__peg_._1288, 47715__SBML_DOTCSBML_DOT__peg_._1779, 47715__SBML_DOTCSBML_DOT__peg_._2592, 47715__SBML_DOTCSBML_DOT__peg_._2438, 47715__SBML_DOTCSBML_DOT__peg_._172, 47715__SBML_DOTCSBML_DOT__peg_._320, 47715__SBML_DOTCSBML_DOT__peg_._391

Subsystem: Glycerophospholipid metabolism